Naphthalene degradation in Bacillus thuringiensis subsp. finitimus (strain YBT-020)
Subsystem of Path2Models BMID000000141584, a genome-scale metabolic model of Bacillus thuringiensis subsp. finitimus (strain YBT-020). It holds 2 reactions and 3 genes.
The model assigns no subsystems; reactions are grouped by the KEGG pathway of their KEGG reaction, so a group may be only a fragment of its pathway. Arrows are two-way because the pipeline did not curate directions.

1. 1-hydroxymethylnaphthalene:NAD+ oxidoreductase, EC 1.1.1.1
   H(+) + NADH(2-) + 1-naphthaldehyde <-> (1-naphthyl)methanol + NAD(+)  (intracellular)
   Genes: YBT020_11610 or YBT020_15475 or YBT020_21530
   KEGG R06917

2. (2-naphthyl)methanol:NAD+ oxidoreductase, EC 1.1.1.1, 1.1.1.90
   H(+) + NADH(2-) + 2-naphthaldehyde <-> (2-naphthyl)methanol + NAD(+)  (intracellular)
   Genes: YBT020_11610 or YBT020_15475 or YBT020_21530
   KEGG R06927

Genes: YBT020_11610, YBT020_15475, YBT020_21530